Sphingolipid metabolism in [Fusobacterium] sp. CAG:439 (metagenomic species pangenome msp_0564)
Subsystem of Gut microbiome atlas model msp_0564, a genome-scale metabolic model of [Fusobacterium] sp. CAG:439 (metagenomic species pangenome msp_0564). It holds 3 reactions.
The model file names no subsystems; reactions are grouped by the subsystem or pathway that their identifiers have in BiGG, VMH, KEGG or MetaCyc, so a group may be only a fragment of its pathway.

1. beta-D-Galactosyl-1,4-beta-D-glucosylceramide galactohydrolase, EC 3.2.1.23
   H2O + LacCer -> beta D-Galactose + Glucocerebroside  (cytosol)

2. D-Glucosyl-N-acylsphingosine glucohydrolase, EC 3.2.1.45
   H2O + Glucocerebroside -> D-Glucose + Ceramide  (cytosol)

3. beta-D-Galactosyl-1,4-beta-D-glucosylceramide galactohydrolase, EC 3.2.1.23
   H2O + LacCer -> Galactose + Glucocerebroside  (cytosol)